Vitamin B2 metabolism in an organism or community that the file does not name
Subsystem of Oleispira_sp_MAG_02_testmultiplegenomes (TheMEMOLab/SalmonMicrobialGenomeAtlas_SMGA), a genome-scale metabolic model of an organism or community that the file does not name. It holds 9 reactions and 12 genes.

reaction | equation | compartment | EC | gene rule | PMID
DB4PS: 3,4-Dihydroxy-2-butanone-4-phosphate synthase | D-ribulose 5-phosphate(2-) => 3,4-dihydroxy-2-butanone 4-phosphate + Formate + proton | cytosol | 4.1.99.12 | Oleispira_sp._MAG_02__testmultiplegenomes.RAST.CDS.82 | -
RBFSa: riboflavin synthase | 4-(1-D-Ribitylamino)-5-aminouracil + 3,4-dihydroxy-2-butanone 4-phosphate => 6,7-Dimethyl-8-(1-D-ribityl)lumazine + 2 Water + hydrogenphosphate | cytosol | 2.5.1.78, 2.5.1.9 | Oleispira_sp._MAG_02__testmultiplegenomes.RAST.CDS.81 | -
RBFSb: riboflavin synthase | 2 6,7-Dimethyl-8-(1-D-ribityl)lumazine => 4-(1-D-Ribitylamino)-5-aminouracil + Riboflavin | cytosol | 2.5.1.9 | Oleispira_sp._MAG_02__testmultiplegenomes.RAST.CDS.1179 or Oleispira_sp._MAG_02__testmultiplegenomes.RAST.CDS.83 | -
RBFK: Riboflavin Kinase | ATP + Riboflavin => ADP + FMN + proton | cytosol | 2.7.1.26 | Oleispira_sp._MAG_02__testmultiplegenomes.RAST.CDS.1988 or Oleispira_sp._MAG_02__testmultiplegenomes.RAST.CDS.370 | -
FMNAT: FMN Adenylyltransferase | ATP + FMN + proton => Flavin adenine dinucleotide oxidized + Diphosphate | cytosol | 2.7.7.2 | Oleispira_sp._MAG_02__testmultiplegenomes.RAST.CDS.1988 or Oleispira_sp._MAG_02__testmultiplegenomes.RAST.CDS.370 | -
FERO: Ferroxidase | 4 Fe2+ + 4 proton + O2 => 4 Fe3+ + 2 Water | cytosol | 1.16.3.1 | Oleispira_sp._MAG_02__testmultiplegenomes.RAST.CDS.2109 | -
GTPCII: GTP cyclohydrolase II | GTP + 3 Water => 2,5-Diamino-6-hydroxy-4-(5-phosphoribosylamino)-pyrimidine + Formate + 2 proton + Diphosphate | cytosol | - | Oleispira_sp._MAG_02__testmultiplegenomes.RAST.CDS.1243 or Oleispira_sp._MAG_02__testmultiplegenomes.RAST.CDS.82 | -
GTPDPK: GTP diphosphokinase | ATP + GTP => AMP + Guanosine 3-diphosphate 5-triphosphate + proton | cytosol | 2.7.6.5 | Oleispira_sp._MAG_02__testmultiplegenomes.RAST.CDS.1905 or Oleispira_sp._MAG_02__testmultiplegenomes.RAST.CDS.1857 | -
NTD5_a: 5-Nucleotidase (dTMP) | Water + NMN => hydrogenphosphate + N-Ribosylnicotinamide | cytosol | 3.1.3.35, 3.1.3.5, 3.1.3.89 | Oleispira_sp._MAG_02__testmultiplegenomes.RAST.CDS.1093 or Oleispira_sp._MAG_02__testmultiplegenomes.RAST.CDS.1965 | -

Genes: Oleispira_sp._MAG_02__testmultiplegenomes.RAST.CDS.82, Oleispira_sp._MAG_02__testmultiplegenomes.RAST.CDS.2109, Oleispira_sp._MAG_02__testmultiplegenomes.RAST.CDS.1988, Oleispira_sp._MAG_02__testmultiplegenomes.RAST.CDS.370, Oleispira_sp._MAG_02__testmultiplegenomes.RAST.CDS.1243, Oleispira_sp._MAG_02__testmultiplegenomes.RAST.CDS.1905, Oleispira_sp._MAG_02__testmultiplegenomes.RAST.CDS.1857, Oleispira_sp._MAG_02__testmultiplegenomes.RAST.CDS.1093, Oleispira_sp._MAG_02__testmultiplegenomes.RAST.CDS.1965, Oleispira_sp._MAG_02__testmultiplegenomes.RAST.CDS.81, Oleispira_sp._MAG_02__testmultiplegenomes.RAST.CDS.1179, Oleispira_sp._MAG_02__testmultiplegenomes.RAST.CDS.83